One subsystem of L_lactis_310 (DriesClose/Validation-PaRMMoSaHN), a genome-scale metabolic model of an organism or community that the file does not name: 3 reactions and 1 gene.

- ATP + Lipoate -> PPi + Lipoyl-AMP in the cytosol. ATP:lipoate adenylyltransferase (EC 6.3.1.20, 2.7.7.63), encoded by MAHDIM_00670.
- Lipoyl-AMP + Apoprotein -> 2 H+ + AMP + Protein N6-(lipoyl)lysine in the cytosol. rxn07585 (EC 6.3.1.20, 2.7.7.63), encoded by MAHDIM_00670.
- ATP + (R)-Lipoic acid -> PPi + Lipoyl-AMP in the cytosol. ATP:lipoate adenylyltransferase (EC 6.3.1.20, 2.7.7.63), encoded by MAHDIM_00670.

Subsystem: lipoate salvage I